# RNA degradation - Stutzerimonas stutzeri RCH2
KEGG pathway psh03018
Organism: Stutzerimonas stutzeri RCH2 (Prokaryotes > Bacteria > other Gammaproteobacteria > Stutzerimonas)
Derived from the reference map by orthology, which does not show that the pathway is active here.
Class: Genetic Information Processing > Folding, sorting and degradation

[Genes]
  Psest_3863: NTP pyrophosphohydrolase [K08311; EC 3.6.1.-]
  Psest_1679: ribonuclease, Rne/Rng family [K08300; EC 3.1.26.12]
  Psest_3166: DNA/RNA helicase, superfamily II [K03732; EC 5.6.2.7]
  Psest_2822: enolase [K01689; EC 4.2.1.11]
  Psest_0986: polyribonucleotide nucleotidyltransferase [K00962; EC 2.7.7.8]
  Psest_0312: DNA/RNA helicase, superfamily II [K11927; EC 5.6.2.7]
  Psest_3505: DNA/RNA helicase, superfamily II [K11927; EC 5.6.2.7]
  Psest_0691: RNAse R [K12573; EC 3.1.13.1]
  Psest_1804: DNA/RNA helicase, superfamily II [K05592; EC 5.6.2.7]
  Psest_1869: ATP-dependent DNA helicase RecQ [K03654; EC 5.6.2.4]
  Psest_3985: ATP-dependent DNA helicase, RecQ-like protein [K03654; EC 5.6.2.4]
  Psest_3729: transcription termination factor Rho [K03628]
  Psest_0964: chaperone protein DnaK [K04043]
  Psest_1151: chaperonin GroL [K04077; EC 5.6.1.7]
  Psest_0683: RNA-binding protein Hfq [K03666]
  Psest_3732: polyphosphate kinase 1 [K00937; EC 2.7.4.1]
  Psest_0998: poly(A) polymerase [K00970; EC 2.7.7.19]
